Path2Models BMID000000140847: Toluene degradation
Organism: Chlamydophila felis (strain Fe/C-56)
1 reaction and 1 gene.
The model assigns no subsystems; reactions are grouped by the KEGG pathway of their KEGG reaction, so a group may be only a fragment of its pathway. Arrows are two-way because the pipeline did not curate directions.

1. Toluene,NADPH:oxogen oxidoreductase (3-hydroxylating) (MNXR15357_i), EC 1.14.13.-
   H2O + 3-phenylphenol + NADP(+) ⇌ H(+) + dioxygen + NADPH + toluene  (intracellular)
   Genes: CF0041